Unified Creole Potato Metabolic Model (oquinterol/GEMs-Phureja-Creole): genome-scale metabolic model of an organism or community that the file does not name
File creole_v1.0.xml in the GitHub repository oquinterol/GEMs-Phureja-Creole.

The model has 1085 reactions, 1134 metabolites and 2117 genes. Metabolites by compartment: d0 347, cytosol 320, m0 168, compartment x0 118, r0 62, n0 54, v0 24, extracellular space 15, g0 13, compartment w0 12, j0 1.
The model file names no subsystems; reactions are grouped by the subsystem or pathway that their identifiers have in BiGG, VMH, KEGG or MetaCyc, so a group may be only a fragment of its pathway.

Subsystems (reactions, genes):
- Transport: 257, 113
- Pyrimidine metabolism: 59, 78
- Purine metabolism: 46, 84
- Glycolysis / Gluconeogenesis: 43, 199
- Reactions with no subsystem: 35, 3
- Phenylpropanoid biosynthesis: 32, 313
- Fatty acid biosynthesis: 25, 75
- Glycine, serine and threonine metabolism: 24, 60
- Terpenoid backbone biosynthesis: 24, 50
- Arginine and proline metabolism: 23, 33
- Alanine, aspartate and glutamate metabolism: 21, 79
- Ubiquinone and other terpenoid-quinone biosynthesis: 21, 60
- Nicotinate and nicotinamide metabolism: 20, 108
- Cysteine and methionine metabolism: 19, 68
- Phenylalanine, tyrosine and tryptophan biosynthesis: 19, 68
- Pentose phosphate pathway: 17, 44
- Citrate cycle (TCA cycle): 16, 43
- Glyoxylate and dicarboxylate metabolism: 15, 48
- Riboflavin metabolism: 15, 30
- Vitamin B6 metabolism: 14, 19
- One carbon pool by folate: 14, 11
- Folate biosynthesis: 14, 11
- superpathway of fatty acid biosynthesis II (plant): 12, 18
- Thiamine metabolism: 11, 31
- Exchange and demand reactions: 11, 0
- Starch and sucrose metabolism: 10, 74
- Histidine metabolism: 10, 9
- Pantothenate and CoA biosynthesis: 9, 19
- long-chain fatty acid activation: 9, 16
- Valine, leucine and isoleucine degradation: 9, 13
- Valine, leucine and isoleucine biosynthesis: 8, 82
- Carbon fixation in photosynthetic organisms: 7, 37
- Glutathione metabolism: 7, 8
- Phenylalanine metabolism: 7, 66
- suberin monomers biosynthesis: 6, 19
- C4 photosynthetic carbon assimilation cycle, NADP-ME type: 6, 0
- Cutin, suberine and wax biosynthesis: 6, 0
- fatty acid elongation -- saturated: 6, 10
- (aminomethyl)phosphonate degradation: 5, 18
- Pyruvate metabolism: 5, 15
- Lysine biosynthesis: 5, 6
- oleate biosynthesis I (plants): 5, 61
- oxygenic photosynthesis: 5, 33
- Pentose and glucuronate interconversions: 4, 17
- Sulfur metabolism: 4, 6
- Flavonoid biosynthesis: 4, 13
- C4 photosynthetic carbon assimilation cycle, NAD-ME type: 4, 0
- ubiquinol-9 biosynthesis (prokaryotic): 4, 4
- superpathway of branched chain amino acid biosynthesis: 4, 7
- NAD/NADH phosphorylation and dephosphorylation: 3, 0
- Nitrogen metabolism: 3, 16
- pyruvate fermentation to acetate and lactate I: 3, 21
- Cyanoamino acid metabolism: 3, 9
- Biotin metabolism: 3, 4
- ophiobolin F biosynthesis: 3, 0
- octane oxidation: 3, 16
- fatty acid salvage: 3, 16
- heterolactic fermentation: 3, 3
- phytyl diphosphate biosynthesis: 3, 0
- cis-vaccenate biosynthesis: 3, 19
- L-methionine biosynthesis I: 3, 8
- ubiquinol-9 biosynthesis (eukaryotic): 3, 2
- chlorophyll a biosynthesis II: 3, 0
- monolignol glucosides biosynthesis: 3, 0
- gamma-linolenate biosynthesis II (animals): 3, 16
- thioredoxin pathway: 3, 4
- C4 photosynthetic carbon assimilation cycle, PEPCK type: 3, 0
- itaconate biosynthesis I: 3, 0
- Fatty Acid Degradation: 2, 4
- Glycerophospholipid metabolism: 2, 6
- L-valine degradation I: 2, 0
- Amino sugar and nucleotide sugar metabolism: 2, 0
- L-leucine degradation I: 2, 0
- Galactose metabolism: 2, 3
- Ascorbate and aldarate metabolism: 2, 6
- Fructose and mannose metabolism: 2, 3
- biotin biosynthesis I: 2, 1
- L-isoleucine degradation I: 2, 0
- superpathway of purine nucleotides de novo biosynthesis II: 2, 5
- pyrimidine deoxyribonucleotides de novo biosynthesis III: 2, 5
- L-methionine biosynthesis II (plants): 2, 0
- superpathway of ammonia assimilation (plants): 2, 3
- pyridoxal 5'-phosphate biosynthesis II: 2, 3
- phylloquinol biosynthesis: 2, 0
- cutin biosynthesis: 2, 0
- thiazole biosynthesis III (eukaryotes): 2, 0
- assimilatory sulfate reduction II: 2, 1
- ribose phosphorylation: 2, 2
- sucrose degradation II (sucrose synthase): 2, 7
- pyruvate fermentation to ethanol II: 1, 6
- superpathway of chorismate metabolism: 1, 1
- S-methyl-L-methionine cycle: 1, 1
- Fatty acid elongation: 1, 5
- N-glucosylnicotinate metabolism: 1, 0
- Synthesis and degradation of ketone bodies: 1, 5
- Tyrosine metabolism: 1, 0
- L-lysine biosynthesis I: 1, 0
- beta-Alanine metabolism: 1, 1
- superpathway of cytosolic glycolysis (plants), pyruvate dehydrogenase and TCA cycle: 1, 10
- ATP biosynthesis: 1, 25
- superpathway of histidine, purine, and pyrimidine biosynthesis: 1, 2
- sporopollenin precursors biosynthesis: 1, 2
- Biosynthesis of unsaturated fatty acids: 1, 2
- glycerol-3-phosphate to cytochrome bo oxidase electron transfer: 1, 2
- L-methionine salvage from L-homocysteine: 1, 4
- aerobic respiration I (cytochrome c): 1, 9
- nitrate reduction II (assimilatory): 1, 5
- mannitol degradation II: 1, 0
- mixed acid fermentation: 1, 12
- NADH repair: 1, 4
- NADPH repair (prokaryotes): 1, 4
- plastoquinol-9 biosynthesis I: 1, 0
- UDP-beta-L-arabinose biosynthesis II (from beta-L-arabinose): 1, 0
- luteolin biosynthesis: 1, 1
- pyridine nucleotide cycling (plants): 1, 0
- molybdenum cofactor biosynthesis: 1, 5
- methylerythritol phosphate pathway II: 1, 1
- 5'-deoxyadenosine degradation I: 1, 0
- Biomass and maintenance functions: 1, 0

Biomass reaction Plant Leaf (Core): 0.13 L-Glutamate [cytosol] + 0.15 Glycine [cytosol] + 0.161 L-Alanine [cytosol] + 0.096 L-Lysine [cytosol] + 0.098 L-Aspartate [cytosol] + 0.11 L-Arginine [cytosol] + 0.071 L-Glutamine [cytosol] + 0.1 L-Serine [cytosol] + 0.049 L-Methionine [cytosol] + 0.024 L-Tryptophan [cytosol] + 0.074 L-Phenylalanine [cytosol] + 0.049 L-Tyrosine [cytosol] + 0.029 L-Cysteine [cytosol] + 0.172 L-Leucine [cytosol] + 0.038 L-Histidine [cytosol] + 0.096 L-Proline [cytosol] + 0.056 L-Asparagine [cytosol] + 0.127 L-Valine [cytosol] + 0.096 L-Threonine [cytosol] + 0.083 L-Isoleucine [cytosol] + 10 ATP [cytosol] + 0.026 CTP [cytosol] + 0.026 GTP [cytosol] + 0.027 UTP [cytosol] + 0.03 dATP [cytosol] + 0.026 dCTP [cytosol] + 0.026 dGTP [cytosol] + 0.03 TTP [cytosol] + 1.59 ALPHA-D-GLUCOSE [cytosol] + 0.2271 FRUCTOSE [cytosol] + 0.766 UDP-xylose [cytosol] + 0.0377 beta-D-Ribofuranose [cytosol] + 0.13 Glycerol-3-phosphate [cytosol] + 0.076 Ferulate [cytosol] + 0.55 4-Coumarate [cytosol] + 0.329 Palmitate [cytosol] + 0.015 Oleate [cytosol] + 0.011 ocdca [cytosol] + 0.0001 BIOT [cytosol] + 0.0001 TPP [cytosol] + 0.0001 Pyridoxal phosphate [cytosol] + 0.0003 NAD [cytosol] + 0.00015 NADH [cytosol] + 0.00013 NADP [cytosol] + 0.0001 NADPH [cytosol] + 0.0001 FAD [cytosol] + 0.0001 FMN [cytosol] + 0.000136 CoA [cytosol] + 0.0001 Tetrahydrofolate [cytosol] + 0.0001 5-Formyltetrahydrofolate [cytosol] + 0.0001 10-Formyltetrahydrofolate [cytosol] + 0.0001 5-10-Methenyltetrahydrofolate [cytosol] + 0.0001 5-10-Methylenetetrahydrofolate [cytosol] + 0.0001 5-Methyltetrahydrofolate [cytosol] + 0.0001 2,3-dimethoxy-5-methyl-6-[(2E,6E,10E,14E,18E,22E,26E,30E)-3,7,11,15,19,23,27,31,35-nonamethylhexatriaconta-2,6,10,14,18,22,26,30,34-nonaen-1-yl]benzene-1,4-diol [cytosol] + 0.000155 Plastoquinol-9 [cytosol] + 0.000543 S-Adenosyl-L-methionine [cytosol] + 0.001 Phosphopantetheine [cytosol] + 0.000975 Phytonadiol [d0] + 0.0757 Oxaloacetate [cytosol] + 0.037 L-Malate [cytosol] + 0.013 Citrate [cytosol] + 0.086 cis-Aconitate [cytosol] + 0.039 L-Lactate [cytosol] + 0.307 K+ [cytosol] + 0.21 Cl- [cytosol] + 30 H2O [cytosol] <=> 0.218 PPi [cytosol] + 0.766 UDP [cytosol] + 10 ADP [cytosol] + 10 Phosphate [cytosol] + 10 H+ [cytosol] + Biomass [cytosol]